One subsystem of Lactobacillus hokkaidonensis LOOC260 (Tjmoutinho/Lactobacillus), a genome-scale metabolic model of Paucilactobacillus hokkaidonensis JCM 18461: 3 reactions and 3 genes.
The model file names no subsystems; reactions are grouped by the subsystem or pathway that their identifiers have in BiGG, VMH, KEGG or MetaCyc, so a group may be only a fragment of its pathway.

1. glutamate racemase, EC 5.1.1.3
   L-Glutamate <-> D-Glutamate  (cytosol)
   Genes: 1193095_._6_._peg_._1444 or 1193095_._6_._peg_._1320

2. UDP-N-acetylmuramoyl-L-alanine:D-glutamate ligase(ADP-forming), EC 6.3.2.9
   ATP + D-Glutamate + UDP-N-acetylmuramoyl-L-alanine -> ADP + Phosphate + H+ + UDP-N-acetylmuramoyl-L-alanyl-D-glutamate  (cytosol)
   Genes: 1193095_._6_._peg_._1330

3. UDP-N-acetylmuramate:L-alanine ligase (ADP-forming), EC 6.3.2.8
   ATP + L-Alanine + UDP-MurNAc -> ADP + Phosphate + H+ + UDP-N-acetylmuramoyl-L-alanine  (cytosol)

Subsystem: D-Glutamine and D-glutamate metabolism